A KEGG organism pathway
Organism: Leptospira biflexa serovar Patoc Patoc 1 (Ames) (Prokaryotes > Bacteria > Spirochaetota > Leptospira)
Projected from a reference pathway through KEGG orthologs, so not all of it need apply to this organism.

Reactions
  Palmitoyl-CoA => Hexadecanoic acid. Palmitoyl-CoA + H2O <=> CoA + Hexadecanoic acid (R01274, EC 3.1.2.2, 3.1.2.-). Catalysed by acyl-CoA thioesterase I: LBF_0932.
  Stearoyl-CoA => Oleoyl-CoA. Stearoyl-CoA + 2 Ferrocytochrome b5 + Oxygen + 2 H+ <=> Oleoyl-CoA + 2 Ferricytochrome b5 + 2 H2O (R02222, EC 1.14.19.1). Catalysed by stearoyl-CoA desaturase (Delta-9 desaturase): LBF_0183, LBF_2803.
  Links Stearoyl-CoA and Oleoyl-CoA. Stearoyl-CoA + NADPH + H+ + Oxygen <=> Oleoyl-CoA + NADP+ + 2 H2O (R12048, EC 1.14.19.-). Catalysed by NADPH-dependent stearoyl-CoA 9-desaturase: desA (LBF_2995); stearoyl-CoA 9-desaturase NADPH oxidoreductase: LBF_2996.
  Palmitoyl-CoA => Palmitoleoyl-CoA. Palmitoyl-CoA + 2 Ferrocytochrome b5 + Oxygen + 2 H+ <=> Palmitoleoyl-CoA + 2 Ferricytochrome b5 + 2 H2O (R12173, EC 1.14.19.1). Catalysed by stearoyl-CoA desaturase (Delta-9 desaturase): LBF_0183, LBF_2803.

This pathway is Biosynthesis of unsaturated fatty acids - Leptospira biflexa serovar Patoc Patoc 1 (Ames).
KEGG pathway lbf01040
Class: Metabolism > Lipid metabolism
